One subsystem of Ochrobactrum_A_rhizosphaerae_MAG_02_testmultiplegenomes (TheMEMOLab/SalmonMicrobialGenomeAtlas_SMGA), a genome-scale metabolic model of an organism or community that the file does not name: 37 reactions and 34 genes.
The model file names no subsystems; reactions are grouped by the subsystem or pathway that their identifiers have in BiGG, VMH, KEGG or MetaCyc, so a group may be only a fragment of its pathway.

reaction | equation | compartment | EC | gene rule | PMID
5 aminolevulinate hydro lyase adding 5 aminolevulinate and cyclizing porphobilinogen forming | 2 5-Amino-4-oxopentanoate => 2 H2O + H+ + Porphobilinogen | cytosol | 4.2.1.24 | Ochrobactrum_A_rhizosphaerae_MAG_02__testmultiplegenomes.RAST.CDS.932 | -
porphobilinogen 4 2 carboxyethyl 3 carboxymethylpyrrol 2 ylmethyltransferase hydrolysing | H2O + 4 Porphobilinogen => 4 Ammonium + Hydroxymethylbilane | cytosol | 2.5.1.61, 4.3.1.8 | Ochrobactrum_A_rhizosphaerae_MAG_02__testmultiplegenomes.RAST.CDS.467 | -
Hydroxymethylbilane hydro lyasecyclizing | Hydroxymethylbilane <=> H2O + Uroporphyrinogen III | cytosol | 4.2.1.75 | Ochrobactrum_A_rhizosphaerae_MAG_02__testmultiplegenomes.RAST.CDS.468 | -
Uroporphyrinogen III carboxy lyase | 4 H+ + Uroporphyrinogen III => 4 CO2 + Coproporphyrinogen III | cytosol | 4.1.1.37 | Ochrobactrum_A_rhizosphaerae_MAG_02__testmultiplegenomes.RAST.CDS.81 | -
Coproporphyrinogen oxygen oxidoreductasedecarboxylating | 2 H+ + O2 + Coproporphyrinogen III => 2 H2O + 2 CO2 + Protoporphyrinogen IX | cytosol | 1.3.3.3 | Ochrobactrum_A_rhizosphaerae_MAG_02__testmultiplegenomes.RAST.CDS.3030 | -
coproporphyrinogen III S adenosyl L methionine oxidoreductasedecarboxylating | Coproporphyrinogen III + 2 S-Adenosyl-L-methionine => 2 CO2 + 2 L-Methionine + Protoporphyrinogen IX + 2 5'-Deoxyadenosine | cytosol | 1.3.98.3, 1.3.99.22 | Ochrobactrum_A_rhizosphaerae_MAG_02__testmultiplegenomes.RAST.CDS.1959 | -
ATP cobIalamin Co beta adenosyltransferase | ATP + Cob(I)alamin => Inorganic triphosphate + Adenosylcobalamin | cytosol | 2.5.1.17 | Ochrobactrum_A_rhizosphaerae_MAG_02__testmultiplegenomes.RAST.CDS.393 or Ochrobactrum_A_rhizosphaerae_MAG_02__testmultiplegenomes.RAST.CDS.679 | -
R05223 | N1-(alpha-D-ribosyl)-5,6-dimethylbenzimidazole + Adenosine-GDP-cobinamide <=> H+ + GMP + Adenosylcobalamin | cytosol | 2.7.8.26 | Ochrobactrum_A_rhizosphaerae_MAG_02__testmultiplegenomes.RAST.CDS.384 | -
S 4 Amino 5 oxopentanoate 4 5 aminomutase | 5-Amino-4-oxopentanoate <=> L-Glutamate 1-semialdehyde | cytosol | 5.4.3.8 | Ochrobactrum_A_rhizosphaerae_MAG_02__testmultiplegenomes.RAST.CDS.1823 | -
S Adenosyl L methionine uroporphyrin III C methyltransferase | 2 H+ + Siroheme <=> Fe2+ + Sirohydrochlorin | cytosol | 4.99.1.4 | Ochrobactrum_A_rhizosphaerae_MAG_02__testmultiplegenomes.RAST.CDS.3460 | -
FeII oxygen oxidoreductase | 4 H+ + O2 + 4 Fe2+ => 2 H2O + 4 Iron (Fe3+) | cytosol | 1.16.3.1 | Ochrobactrum_A_rhizosphaerae_MAG_02__testmultiplegenomes.RAST.CDS.3731 | -
protoheme ferro lyase protoporphyrin forming | Fe2+ + Protoporphyrin <=> 2 H+ + Protoheme | cytosol | 4.99.1.1 | Ochrobactrum_A_rhizosphaerae_MAG_02__testmultiplegenomes.RAST.CDS.404 or Ochrobactrum_A_rhizosphaerae_MAG_02__testmultiplegenomes.RAST.CDS.1896 | -
protoheme IX farnesyltransferase | H2O + Protoheme + Farnesyl diphosphate => H+ + Diphosphate + Heme O | cytosol | 2.5.1.- | Ochrobactrum_A_rhizosphaerae_MAG_02__testmultiplegenomes.RAST.CDS.1508 | -
S Adenosyl L methionine uroporphyrin III C methyltransferase | NAD+ + Dihydrosirohydrochlorin <=> 2 H+ + NADH + Sirohydrochlorin | cytosol | 1.3.1.76 | Ochrobactrum_A_rhizosphaerae_MAG_02__testmultiplegenomes.RAST.CDS.3460 | -
S adenosyl L methionine precorrin 4 C20 methyltransferase | Dihydrosirohydrochlorin + S-Adenosyl-L-methionine <=> H+ + S-Adenosyl-L-homocysteine + Precorrin 3 A | cytosol | 2.1.1.130 | Ochrobactrum_A_rhizosphaerae_MAG_02__testmultiplegenomes.RAST.CDS.699 | -
S adenosyl L methionine precorrin 3B C17 methyltransferase | S-Adenosyl-L-methionine + Precorrin 3B <=> 2 H+ + S-Adenosyl-L-homocysteine + Precorrin 4 | cytosol | 2.1.1.131 | Ochrobactrum_A_rhizosphaerae_MAG_02__testmultiplegenomes.RAST.CDS.698 | -
S adenosyl L methionine precorrin 4 C11 methyltransferase | S-Adenosyl-L-methionine + Precorrin 4 <=> H+ + S-Adenosyl-L-homocysteine + Precorrin 5 | cytosol | 2.1.1.133 | Ochrobactrum_A_rhizosphaerae_MAG_02__testmultiplegenomes.RAST.CDS.686 | -
S adenosyl L methionine cobalt precorrin 5B C1 methyltransferase | S-Adenosyl-L-methionine + copre5b <=> H+ + S-Adenosyl-L-homocysteine + Cobalt-precorrin 6 | cytosol | 2.1.1.195 | Ochrobactrum_A_rhizosphaerae_MAG_02__testmultiplegenomes.RAST.CDS.688 | -
precorrin 3A NADH oxygen oxidoreductase 20 hydroxylating | 2 H+ + O2 + NADH + Precorrin 3 A => H2O + NAD+ + Precorrin 3B | cytosol | 1.14.13.83 | Ochrobactrum_A_rhizosphaerae_MAG_02__testmultiplegenomes.RAST.CDS.701 | -
Nicotinate nucleotide dimethylbenzimidazole phospho D ribosyltransferase | Nicotinate D-ribonucleotide + 5,6-Dimethylbenzimidazole <=> H+ + Nicotinate + N1-(5-Phospho-alpha-D-ribosyl)-5,6-dimethylbenzimidazole | cytosol | 2.4.2.21 | Ochrobactrum_A_rhizosphaerae_MAG_02__testmultiplegenomes.RAST.CDS.383 | -
R04594 | H2O + N1-(5-Phospho-alpha-D-ribosyl)-5,6-dimethylbenzimidazole => Phosphate + N1-(alpha-D-ribosyl)-5,6-dimethylbenzimidazole | cytosol | 3.1.3.73 | unknown gene | -
Uroporphyrinogen I carboxy lyase | 4 H+ + Uroporphyrinogen I(8-) => 4 CO2 + Coproporphyrinogen I | cytosol | 4.1.1.37 | Ochrobactrum_A_rhizosphaerae_MAG_02__testmultiplegenomes.RAST.CDS.81 | -
S Adenosyl L methionine 1 precorrin 6Y C5 15 methyltransferase C 12 decarboxylating | 2 S-Adenosyl-L-methionine + Precorrin 6B => 2 H+ + CO2 + 2 S-Adenosyl-L-homocysteine + Precorrin 8 | cytosol | 2.1.1.132 | Ochrobactrum_A_rhizosphaerae_MAG_02__testmultiplegenomes.RAST.CDS.702 | -
Precorrin 8X 11 12 methylmutase | 3 H+ + Precorrin 8 <=> Hydrogenobyrinate | cytosol | 5.4.1.2, 5.4.99.61 | Ochrobactrum_A_rhizosphaerae_MAG_02__testmultiplegenomes.RAST.CDS.700 | -
R05224 | 2 ATP + 2 H2O + 2 L-Glutamine + Hydrogenobyrinate => 2 H+ + 2 ADP + 2 Phosphate + 2 L-Glutamate + Hydrogenobyrinate a,c diamide | cytosol | 6.3.5.9 | Ochrobactrum_A_rhizosphaerae_MAG_02__testmultiplegenomes.RAST.CDS.691 | -
hydrogenobyrinic acid a c diamide cobalt cobalt ligase ADP forming | ATP + H2O + Hydrogenobyrinate a,c diamide + Co2+ => 2 H+ + ADP + Phosphate + Cob(II)yrinate a,c diamide | cytosol | 6.6.1.2 | Ochrobactrum_A_rhizosphaerae_MAG_02__testmultiplegenomes.RAST.CDS.2869 or Ochrobactrum_A_rhizosphaerae_MAG_02__testmultiplegenomes.RAST.CDS.678 or Ochrobactrum_A_rhizosphaerae_MAG_02__testmultiplegenomes.RAST.CDS.473 or Ochrobactrum_A_rhizosphaerae_MAG_02__testmultiplegenomes.RAST.CDS.2870 | -
cobIIyrinic acid a c diamide FMN oxidoreductase | 2 Cob(II)yrinate a,c diamide + Reduced FMN <=> 3 H+ + FMN + 2 Cob(I)yrinate a,c diamide | cytosol | 1.16.8.1 | Ochrobactrum_A_rhizosphaerae_MAG_02__testmultiplegenomes.RAST.CDS.695 | -
ATP cobIyrinic acid a c diamide Cobeta adenosyltransferase | ATP + H+ + Cob(I)yrinate a,c diamide => Inorganic triphosphate + Adenosyl cobyrinate diamide | cytosol | 2.5.1.17 | Ochrobactrum_A_rhizosphaerae_MAG_02__testmultiplegenomes.RAST.CDS.393 or Ochrobactrum_A_rhizosphaerae_MAG_02__testmultiplegenomes.RAST.CDS.679 | -
R05225 | 4 ATP + 4 H2O + 4 L-Glutamine + Adenosyl cobyrinate diamide => 4 H+ + 4 ADP + 4 Phosphate + 4 L-Glutamate + Adenosyl-cobyric acid | cytosol | 6.3.5.10 | Ochrobactrum_A_rhizosphaerae_MAG_02__testmultiplegenomes.RAST.CDS.671 | -
adenosylcobyric acid R 1 aminopropan 2 yl phosphate ligase | ATP + Adenosyl-cobyric acid + D-1-Aminopropan-2-ol O-phosphate => H+ + ADP + Phosphate + Adenosyl cobinamide phosphate | cytosol | 6.3.1.10 | Ochrobactrum_A_rhizosphaerae_MAG_02__testmultiplegenomes.RAST.CDS.693 | -
R05222 | GTP + Adenosyl cobinamide phosphate => H+ + Diphosphate + Adenosine-GDP-cobinamide | cytosol | 2.7.7.62 | Ochrobactrum_A_rhizosphaerae_MAG_02__testmultiplegenomes.RAST.CDS.676 | -
adenosylcobyric acid R 1 aminopropan 2 ol ligase ADP forming | ATP + Adenosyl-cobyric acid + 1-Aminopropan-2-ol => H+ + ADP + Phosphate + Adenosyl cobinamide | cytosol | 6.3.1.10 | Ochrobactrum_A_rhizosphaerae_MAG_02__testmultiplegenomes.RAST.CDS.693 | -
R05221 | ATP + Adenosyl cobinamide => H+ + ADP + Adenosyl cobinamide phosphate | cytosol | 2.7.1.156 | Ochrobactrum_A_rhizosphaerae_MAG_02__testmultiplegenomes.RAST.CDS.676 | -
R06558 | GTP + Adenosyl cobinamide => H+ + GDP + Adenosyl cobinamide phosphate | cytosol | 2.7.1.156 | Ochrobactrum_A_rhizosphaerae_MAG_02__testmultiplegenomes.RAST.CDS.676 | -
precorrin 6Y NADP plus oxidoreductase | NADP+ + Precorrin 6B <=> H+ + NADPH + Precorrin 6A | cytosol | 1.3.1.54 | Ochrobactrum_A_rhizosphaerae_MAG_02__testmultiplegenomes.RAST.CDS.687 | -
L threonine O 3 phosphate carboxy lyase | H+ + L-Threonine O-3-phosphate => CO2 + D-1-Aminopropan-2-ol O-phosphate | cytosol | 4.1.1.81 | Ochrobactrum_A_rhizosphaerae_MAG_02__testmultiplegenomes.RAST.CDS.692 | -
ATP cobinamide Cobeta adenosyltransferase | ATP + H+ + Cobinamide => Inorganic triphosphate + Adenosyl cobinamide | cytosol | 2.5.1.17 | Ochrobactrum_A_rhizosphaerae_MAG_02__testmultiplegenomes.RAST.CDS.393 or Ochrobactrum_A_rhizosphaerae_MAG_02__testmultiplegenomes.RAST.CDS.679 or Ochrobactrum_A_rhizosphaerae_MAG_02__testmultiplegenomes.RAST.CDS.679 | -

Genes: Ochrobactrum_A_rhizosphaerae_MAG_02__testmultiplegenomes.RAST.CDS.932, Ochrobactrum_A_rhizosphaerae_MAG_02__testmultiplegenomes.RAST.CDS.3731, Ochrobactrum_A_rhizosphaerae_MAG_02__testmultiplegenomes.RAST.CDS.467, Ochrobactrum_A_rhizosphaerae_MAG_02__testmultiplegenomes.RAST.CDS.404, Ochrobactrum_A_rhizosphaerae_MAG_02__testmultiplegenomes.RAST.CDS.1896, Ochrobactrum_A_rhizosphaerae_MAG_02__testmultiplegenomes.RAST.CDS.393, Ochrobactrum_A_rhizosphaerae_MAG_02__testmultiplegenomes.RAST.CDS.679, Ochrobactrum_A_rhizosphaerae_MAG_02__testmultiplegenomes.RAST.CDS.1823, Ochrobactrum_A_rhizosphaerae_MAG_02__testmultiplegenomes.RAST.CDS.3460, Ochrobactrum_A_rhizosphaerae_MAG_02__testmultiplegenomes.RAST.CDS.468, Ochrobactrum_A_rhizosphaerae_MAG_02__testmultiplegenomes.RAST.CDS.81, Ochrobactrum_A_rhizosphaerae_MAG_02__testmultiplegenomes.RAST.CDS.3030, Ochrobactrum_A_rhizosphaerae_MAG_02__testmultiplegenomes.RAST.CDS.699, Ochrobactrum_A_rhizosphaerae_MAG_02__testmultiplegenomes.RAST.CDS.383, Ochrobactrum_A_rhizosphaerae_MAG_02__testmultiplegenomes.RAST.CDS.702, Ochrobactrum_A_rhizosphaerae_MAG_02__testmultiplegenomes.RAST.CDS.687, Ochrobactrum_A_rhizosphaerae_MAG_02__testmultiplegenomes.RAST.CDS.700, Ochrobactrum_A_rhizosphaerae_MAG_02__testmultiplegenomes.RAST.CDS.698, Ochrobactrum_A_rhizosphaerae_MAG_02__testmultiplegenomes.RAST.CDS.686, Ochrobactrum_A_rhizosphaerae_MAG_02__testmultiplegenomes.RAST.CDS.701, Ochrobactrum_A_rhizosphaerae_MAG_02__testmultiplegenomes.RAST.CDS.676, Ochrobactrum_A_rhizosphaerae_MAG_02__testmultiplegenomes.RAST.CDS.384, Ochrobactrum_A_rhizosphaerae_MAG_02__testmultiplegenomes.RAST.CDS.671, Ochrobactrum_A_rhizosphaerae_MAG_02__testmultiplegenomes.RAST.CDS.2869, Ochrobactrum_A_rhizosphaerae_MAG_02__testmultiplegenomes.RAST.CDS.678, Ochrobactrum_A_rhizosphaerae_MAG_02__testmultiplegenomes.RAST.CDS.473, Ochrobactrum_A_rhizosphaerae_MAG_02__testmultiplegenomes.RAST.CDS.2870, Ochrobactrum_A_rhizosphaerae_MAG_02__testmultiplegenomes.RAST.CDS.693, Ochrobactrum_A_rhizosphaerae_MAG_02__testmultiplegenomes.RAST.CDS.692, Ochrobactrum_A_rhizosphaerae_MAG_02__testmultiplegenomes.RAST.CDS.1959, Ochrobactrum_A_rhizosphaerae_MAG_02__testmultiplegenomes.RAST.CDS.1508, Ochrobactrum_A_rhizosphaerae_MAG_02__testmultiplegenomes.RAST.CDS.691, Ochrobactrum_A_rhizosphaerae_MAG_02__testmultiplegenomes.RAST.CDS.688, Ochrobactrum_A_rhizosphaerae_MAG_02__testmultiplegenomes.RAST.CDS.695

Subsystem: Porphyrin and chlorophyll metabolism